One subsystem of EMBL GEMs Vibrio cholerae O1 biovar El Tor str N16961, a genome-scale metabolic model of Vibrio cholerae O1 biovar El Tor str N16961: 171 reactions and 108 genes (part 1 of 2).
The model file names no subsystems; reactions are grouped by the subsystem or pathway that their identifiers have in BiGG, VMH, KEGG or MetaCyc, so a group may be only a fragment of its pathway.

reaction | equation | compartment | EC | gene rule | PMID
1,2 diacylglycerol transport via flipping (periplasm to cytoplasm, n-C16:1) | 1,2-Diacyl-sn-glycerol (dihexadec-9-enoyl, n-C16:1) [periplasm] -> 1,2-Diacyl-sn-glycerol (dihexadec-9-enoyl, n-C16:1) [cytosol] | several | - | - | -
1,2 diacylglycerol transport via flipping (periplasm to cytoplasm, n-C18:1) | 1,2-Diacyl-sn-glycerol (dioctadec-11-enoyl, n-C18:1) [periplasm] -> 1,2-Diacyl-sn-glycerol (dioctadec-11-enoyl, n-C18:1) [cytosol] | several | - | - | -
1,4-alpha-D-glucan transport via ABC system (periplasm) | ATP [cytosol] + H2O [cytosol] + 1,4-alpha-D-glucan [periplasm] -> 1,4-alpha-D-glucan [cytosol] + ADP [cytosol] + H+ [cytosol] + Phosphate [cytosol] | several | - | NP_233327.1 and NP_233328.1 and NP_233329.1 and NP_233330.1 | -
2-Acyl-sn-glycero-3-phosphoethanolamine (n-C16:1) transporter via facilitated diffusion (periplasm) | 2-Acyl-sn-glycero-3-phosphoethanolamine (n-C16:1) [periplasm] -> 2-Acyl-sn-glycero-3-phosphoethanolamine (n-C16:1) [cytosol] | several | - | - | -
4 hydroxyphenylacetate transport in via proton symport periplasm | H+ [periplasm] + 4-Hydroxyphenylacetate [periplasm] -> H+ [cytosol] + 4-Hydroxyphenylacetate [cytosol] | several | - | NP_232989.1 | -
Acetaldehyde reversible transport (periplasm) | Acetaldehyde [periplasm] <-> Acetaldehyde [cytosol] | several | - | none (spontaneous) | -
N-Acetyl-D-glucosamine transport via PEP:Pyr PTS  (periplasm) | Phosphoenolpyruvate [cytosol] + N-Acetyl-D-glucosamine [periplasm] -> N-Acetyl-D-glucosamine 6-phosphate [cytosol] + Pyruvate [cytosol] | several | - | (NP_230611.1 and NP_230613.1 and NP_231647.1) or (NP_230612.1 and NP_230613.1 and NP_230641.1) or (NP_230611.1 and NP_230612.1 and NP_230613.1 and NP_231647.1) | -
Pyruvate reversible transport via proton symport (periplasm) | H+ [periplasm] + Pyruvate [periplasm] <-> H+ [cytosol] + Pyruvate [cytosol] | several | - | NP_232332.2 | -
N-acetylmuramate transport via PEP:Pyr PTS (periplasm) | Phosphoenolpyruvate [cytosol] + N-Acetylmuramate [periplasm] -> N-acetylmuramate 6-phosphate [cytosol] + Pyruvate [cytosol] | several | - | NP_229864.1 and NP_230611.1 and NP_230612.1 and NP_230613.1 | -
O-Acetyl-L-serine export via facilitated transport | O-Acetyl-L-serine [cytosol] -> O-Acetyl-L-serine [periplasm] | several | - | NP_231348.1 | -
Acetate reversible transport via proton symport (periplasm) | Acetate [periplasm] + H+ [periplasm] <-> Acetate [cytosol] + H+ [cytosol] | several | - | NP_232332.2 | -
Na+/Acetate symport (periplasm) | Acetate [periplasm] + Sodium [periplasm] <-> Acetate [cytosol] + Sodium [cytosol] | several | - | NP_232332.2 | -
Adenine transport via proton symport (reversible) (periplasm) | Adenine [periplasm] + H+ [periplasm] <-> Adenine [cytosol] + H+ [cytosol] | several | - | NP_231909.1 or NP_232339.1 | -
L-alanine transport in via sodium symport (periplasm) | L-Alanine [periplasm] + Sodium [periplasm] -> L-Alanine [cytosol] + Sodium [cytosol] | several | - | NP_231986.1 | -
Allantoin transport in via proton symport (periplasm) | Allantoin [periplasm] + H+ [periplasm] <-> Allantoin [cytosol] + H+ [cytosol] | several | - | - | -
Arbutin transport via PEP:Pyr PTS (periplasm) | Phosphoenolpyruvate [cytosol] + Arbutin [periplasm] -> Arbutin 6-phosphate [cytosol] + Pyruvate [cytosol] | several | - | - | -
L-ascorbate transport via PEP:Pyr PTS (periplasm) | Phosphoenolpyruvate [cytosol] + L-Ascorbate [periplasm] -> L-ascorbate-6-phosphate [cytosol] + Pyruvate [cytosol] | several | - | - | -
Arsenite transporter via sodium antiport (periplasm) | Arsenite [cytosol] + Sodium [periplasm] -> Sodium [cytosol] + Arsenite [periplasm] | several | - | - | -
Arsenate reversible transport via symport (periplasm) | H+ [periplasm] + Arsenate [periplasm] <-> Arsenate [cytosol] + H+ [cytosol] | several | - | - | -
L-aspartate transport via ABC system (periplasm) | ATP [cytosol] + H2O [cytosol] + L-Aspartate [periplasm] -> ADP [cytosol] + L-Aspartate [cytosol] + H+ [cytosol] + Phosphate [cytosol] | several | 3.6.3.21 | NP_231003.1 and NP_231004.1 and NP_231005.1 and NP_231006.1 | -
L-asparate transport via proton symport (3 H) (periplasm) | L-Aspartate [periplasm] + 3 H+ [periplasm] -> L-Aspartate [cytosol] + 3 H+ [cytosol] | several | - | NP_232327.2 or NP_232604.1 | -
L-aspartate transport in via proton symport (periplasm) | L-Aspartate [periplasm] + H+ [periplasm] -> L-Aspartate [cytosol] + H+ [cytosol] | several | - | NP_232489.1 | -
Butyrate transport via proton symport, reversible (periplasm) | Butyrate (n-C4:0) [periplasm] + H+ [periplasm] <-> Butyrate (n-C4:0) [cytosol] + H+ [cytosol] | several | - | NP_232332.2 | -
Butyrate transport via sodium symport (periplasm) | Butyrate (n-C4:0) [periplasm] + Sodium [periplasm] -> Butyrate (n-C4:0) [cytosol] + Sodium [cytosol] | several | - | NP_232332.2 | -
L-Cysteinylglycine (Cys-Gly) transport via ABC system (periplasm) | ATP [cytosol] + H2O [cytosol] + Cys-Gly [periplasm] -> ADP [cytosol] + Cys-Gly [cytosol] + H+ [cytosol] + Phosphate [cytosol] | several | - | - | -
Chitobiose transport via PEP:Pyr PTS (periplasm) | Phosphoenolpyruvate [cytosol] + N,N'-diacetylchitobiose [periplasm] -> Diacetylchitobiose-6-phosphate [cytosol] + Pyruvate [cytosol] | several | - | NP_230612.1 | -
CO2 transporter via diffusion (periplasm) | CO2 [periplasm] <-> CO2 [cytosol] | several | - | none (spontaneous) | -
Dihydroxyacetone transport via facilitated diffusion (periplasm) | Dihydroxyacetone [periplasm] <-> Dihydroxyacetone [cytosol] | several | - | - | -
D-lactate transport via proton symport (periplasm) | H+ [periplasm] + D-Lactate [periplasm] <-> H+ [cytosol] + D-Lactate [cytosol] | several | - | NP_230429.1 | -
Ethanol reversible transport via diffusion (periplasm) | Ethanol [periplasm] <-> Ethanol [cytosol] | several | - | none (spontaneous) | -
Formaldehyde transport via diffusion (periplasm) | Formaldehyde [periplasm] <-> Formaldehyde [cytosol] | several | - | none (spontaneous) | -
Iron (II) transport via ABC system (GTP) (periplasm) | GTP [cytosol] + H2O [cytosol] + Fe2+ [periplasm] -> Fe2+ [cytosol] + GDP [cytosol] + H+ [cytosol] + Phosphate [cytosol] | several | - | NP_231816.2 | -
Iron (III) transport via ABC system (GTP) (periplasm) | GTP [cytosol] + H2O [cytosol] + Fe3+ [periplasm] -> Fe3+ [cytosol] + GDP [cytosol] + H+ [cytosol] + Phosphate [cytosol] | several | - | NP_231816.2 | -
Enterochelin transport2 via ABC system periplasm | ATP [cytosol] + Enterochelin [cytosol] + H2O [cytosol] -> ADP [cytosol] + H+ [cytosol] + Phosphate [cytosol] + Enterochelin [periplasm] | several | - | NP_233465.1 | -
Formamide transport | Formamide [cytosol] <-> Formamide [periplasm] | several | - | - | -
D-fructose transport via PEP:Pyr PTS (periplasm) | Phosphoenolpyruvate [cytosol] + D-Fructose [periplasm] -> D-Fructose 1-phosphate [cytosol] + Pyruvate [cytosol] | several | - | (NP_230613.1 and NP_232907.1 and NP_232909.1) or (NP_230612.1 and NP_230613.1 and NP_232907.1 and NP_232909.1) | -
Fumarate transport via proton symport (3 H) (periplasm) | Fumarate [periplasm] + 3 H+ [periplasm] -> Fumarate [cytosol] + 3 H+ [cytosol] | several | - | NP_232327.2 or NP_232604.1 or NP_233054.1 | -
Succinate:fumarate antiporter (periplasm) | Succinate [cytosol] + Fumarate [periplasm] <-> Fumarate [cytosol] + Succinate [periplasm] | several | - | NP_232327.2 or NP_232604.1 or NP_233054.1 | -
Succintate transport via proton symport (3 H) (periplasm) | 3 H+ [periplasm] + Succinate [periplasm] -> 3 H+ [cytosol] + Succinate [cytosol] | several | - | NP_232327.2 or NP_232604.1 | -
Sn-glycerol-3-phosphocholine transport via ABC system (periplasm) | ATP [cytosol] + H2O [cytosol] + Sn-Glycero-3-phosphocholine [periplasm] -> ADP [cytosol] + Sn-Glycero-3-phosphocholine [cytosol] + H+ [cytosol] + Phosphate [cytosol] | several | - | NP_231189.1 and NP_231190.1 and NP_231191.1 and NP_231192.1 | -
Sn-glycerol-3-phosphoethanolamine transport via ABC system (periplasm) | ATP [cytosol] + H2O [cytosol] + Sn-Glycero-3-phosphoethanolamine [periplasm] -> ADP [cytosol] + Sn-Glycero-3-phosphoethanolamine [cytosol] + H+ [cytosol] + Phosphate [cytosol] | several | - | NP_231189.1 and NP_231190.1 and NP_231191.1 and NP_231192.1 | -
Sn-glycerol-3-phosphoglycerol transport via ABC system (periplasm) | ATP [cytosol] + H2O [cytosol] + Glycerophosphoglycerol [periplasm] -> ADP [cytosol] + Glycerophosphoglycerol [cytosol] + H+ [cytosol] + Phosphate [cytosol] | several | - | NP_231189.1 and NP_231190.1 and NP_231191.1 and NP_231192.1 | -
Sn-glycerol-3-phosphoethanolamine transport via ABC system (periplasm) | ATP [cytosol] + H2O [cytosol] + Sn-Glycero-3-phospho-1-inositol [periplasm] -> ADP [cytosol] + Sn-Glycero-3-phospho-1-inositol [cytosol] + H+ [cytosol] + Phosphate [cytosol] | several | - | NP_231189.1 and NP_231190.1 and NP_231191.1 and NP_231192.1 | -
Sn-glycerol-3-phosphoserine transport via ABC system (periplasm) | ATP [cytosol] + H2O [cytosol] + Glycerophosphoserine [periplasm] -> ADP [cytosol] + Glycerophosphoserine [cytosol] + H+ [cytosol] + Phosphate [cytosol] | several | - | NP_231189.1 and NP_231190.1 and NP_231191.1 and NP_231192.1 | -
D-galactose transport via ABC system (periplasm) | ATP [cytosol] + H2O [cytosol] + D-Galactose [periplasm] -> ADP [cytosol] + D-Galactose [cytosol] + H+ [cytosol] + Phosphate [cytosol] | several | 3.6.3.17 | NP_230969.1 and NP_230971.1 and NP_230972.1 | -
Galactitol transport via PEP:Pyr PTS (periplasm) | Phosphoenolpyruvate [cytosol] + Galactitol [periplasm] -> Galactitol 1-phosphate [cytosol] + Pyruvate [cytosol] | several | - | - | -
D-glucose transport via ABC system (periplasm) | ATP [cytosol] + H2O [cytosol] + D-Glucose [periplasm] -> ADP [cytosol] + D-Glucose [cytosol] + H+ [cytosol] + Phosphate [cytosol] | several | 3.6.3.17 | NP_230969.1 and NP_230971.1 and NP_230972.1 | -
D-gluconate transport via proton symport, reversible (periplasm) | D-Gluconate [periplasm] + H+ [periplasm] <-> D-Gluconate [cytosol] + H+ [cytosol] | several | - | NP_229941.1 | -
D-glucose transport via PEP:Pyr PTS (periplasm) | Phosphoenolpyruvate [cytosol] + D-Glucose [periplasm] -> D-Glucose 6-phosphate [cytosol] + Pyruvate [cytosol] | several | - | (NP_230611.1 and NP_230613.1) or (NP_230611.1 and NP_230613.1 and NP_231647.1) or (NP_230611.1 and NP_230612.1 and NP_230613.1 and NP_231647.1) | -
D-glucuronate transport via proton symport, reversible (periplasm) | D-Glucuronate [periplasm] + H+ [periplasm] <-> D-Glucuronate [cytosol] + H+ [cytosol] | several | - | - | -
L-glutamate transport via ABC system (periplasm) | ATP [cytosol] + H2O [cytosol] + L-Glutamate [periplasm] -> ADP [cytosol] + L-Glutamate [cytosol] + H+ [cytosol] + Phosphate [cytosol] | several | 3.6.3.21 | NP_231003.1 and NP_231004.1 and NP_231005.1 and NP_231006.1 | -
L-glutamate transport via proton symport, reversible (periplasm) | L-Glutamate [periplasm] + H+ [periplasm] <-> L-Glutamate [cytosol] + H+ [cytosol] | several | - | NP_232489.1 | -
Na+/glutamate symport (periplasm) | L-Glutamate [periplasm] + Sodium [periplasm] -> L-Glutamate [cytosol] + Sodium [cytosol] | several | - | NP_232442.1 | -
Glyceraldehyde facilitated diffusion (periplasm) | D-Glyceraldehyde [periplasm] <-> D-Glyceraldehyde [cytosol] | several | - | - | -
Glycine betaine transport via proton symport (periplasm) | Glycine betaine [periplasm] + H+ [periplasm] -> Glycine betaine [cytosol] + H+ [cytosol] | several | - | - | -
Sn-Glycerol 2-phosphate transport via ABC system (periplasm) | ATP [cytosol] + H2O [cytosol] + Glycerol 2-phosphate [periplasm] -> ADP [cytosol] + Glycerol 2-phosphate [cytosol] + H+ [cytosol] + Phosphate [cytosol] | several | - | NP_231189.1 and NP_231190.1 and NP_231191.1 and NP_231192.1 | -
Sn-Glycerol 3-phosphate transport via ABC system (periplasm) | ATP [cytosol] + H2O [cytosol] + Glycerol 3-phosphate [periplasm] -> ADP [cytosol] + Glycerol 3-phosphate [cytosol] + H+ [cytosol] + Phosphate [cytosol] | several | 3.6.3.20 | NP_231189.1 and NP_231190.1 and NP_231191.1 and NP_231192.1 | -
Glycerol-3-phosphate : phosphate antiporter (periplasm) | Phosphate [cytosol] + Glycerol 3-phosphate [periplasm] -> Glycerol 3-phosphate [cytosol] + Phosphate [periplasm] | several | - | NP_232537.2 | -
Glycolate transport via proton symport, reversible (periplasm) | Glycolate [periplasm] + H+ [periplasm] <-> Glycolate [cytosol] + H+ [cytosol] | several | - | NP_230429.1 | -
Glycerol transport via channel (periplasm) | Glycerol [cytosol] <-> Glycerol [periplasm] | several | - | none (spontaneous) | -
Glycine transport in via sodium symport (periplasm) | Glycine [periplasm] + Sodium [periplasm] -> Glycine [cytosol] + Sodium [cytosol] | several | - | NP_231986.1 | -
Glutathione export via ABC system (cytoplasm to periplasm) | ATP [cytosol] + Reduced glutathione [cytosol] + H2O [cytosol] -> ADP [cytosol] + H+ [cytosol] + Phosphate [cytosol] + Reduced glutathione [periplasm] | several | - | NP_230825.1 and NP_230826.1 | -
Guanine transport in via proton symport (periplasm) | Guanine [periplasm] + H+ [periplasm] -> Guanine [cytosol] + H+ [cytosol] | several | - | NP_232339.1 | -
Bicarbonate transport (Na/HCO3 cotransport periplasme) | Sodium [periplasm] + Bicarbonate [periplasm] -> Bicarbonate [cytosol] + Sodium [cytosol] | several | - | NP_230237.1 | -
H2O transport via diffusion (periplasm) | H2O [periplasm] <-> H2O [cytosol] | several | - | none (spontaneous) | -
H2s transport (periplasm) | Hydrogen sulfide [cytosol] -> Hydrogen sulfide [periplasm] | several | - | none (spontaneous) | -
Hydrogen transport diffusion (periplasm) | H2 [periplasm] <-> H2 [cytosol] | several | - | none (spontaneous) | -
Hexanoate transport via proton symport, reversible (periplasm) | H+ [periplasm] + Hexanoate (n-C6:0) [periplasm] <-> H+ [cytosol] + Hexanoate (n-C6:0) [cytosol] | several | - | - | -
L-histidine transport via ABC system (periplasm) | ATP [cytosol] + H2O [cytosol] + L-Histidine [periplasm] -> ADP [cytosol] + H+ [cytosol] + L-Histidine [cytosol] + Phosphate [cytosol] | several | 3.6.3.21 | NP_231003.1 and NP_231004.1 and NP_231005.1 and NP_231006.1 | -
L-homoserineserine efflux via proton symport | L-Homoserine [cytosol] + H+ [periplasm] -> H+ [cytosol] + L-Homoserine [periplasm] | several | - | NP_229794.1 or NP_230955.1 | -
L-isoleucine transport via ABC system (periplasm) | ATP [cytosol] + H2O [cytosol] + L-Isoleucine [periplasm] -> ADP [cytosol] + H+ [cytosol] + L-Isoleucine [cytosol] + Phosphate [cytosol] | several | - | NP_231003.1 and NP_231004.1 and NP_231005.1 and NP_231006.1 | -
L-isoleucine reversible transport via proton symport (periplasm) | H+ [periplasm] + L-Isoleucine [periplasm] <-> H+ [cytosol] + L-Isoleucine [cytosol] | several | - | NP_230311.1 | -
KDO(2)-lipid IV A transport via ABC system (periplasm) | ATP [cytosol] + H2O [cytosol] + KDO(2)-lipid IV(A) [cytosol] -> ADP [cytosol] + H+ [cytosol] + Phosphate [cytosol] + KDO(2)-lipid IV(A) [periplasm] | several | - | NP_231089.1 or NP_231512.1 | -
L-alanyl-D-glutamate transport in via proton symport (periplasm) | L-alanine-D-glutamate [periplasm] + H+ [periplasm] -> L-alanine-D-glutamate [cytosol] + H+ [cytosol] | several | - | NP_230634.1 | -
L-alanyl-L-glutamate transport in via proton symport (periplasm) | L-alanine-L-glutamate [periplasm] + H+ [periplasm] -> L-alanine-L-glutamate [cytosol] + H+ [cytosol] | several | - | NP_230634.1 | -
Lactose transport via proton aniport (periplasm) | Lactose [cytosol] + H+ [periplasm] -> H+ [cytosol] + Lactose [periplasm] | several | - | NP_230906.1 | -
L-leucine transport via ABC system (periplasm) | ATP [cytosol] + H2O [cytosol] + L-Leucine [periplasm] -> ADP [cytosol] + H+ [cytosol] + L-Leucine [cytosol] + Phosphate [cytosol] | several | - | NP_231003.1 and NP_231004.1 and NP_231005.1 and NP_231006.1 | -
L-leucine reversible transport via proton symport (periplasm) | H+ [periplasm] + L-Leucine [periplasm] <-> H+ [cytosol] + L-Leucine [cytosol] | several | - | NP_230311.1 | -
Lipoate transport via proton symport (periplasm) | H+ [periplasm] + Lipoate [periplasm] -> H+ [cytosol] + Lipoate [cytosol] | several | - | - | -
L-lactate reversible transport via proton symport (periplasm) | H+ [periplasm] + L-Lactate [periplasm] <-> H+ [cytosol] + L-Lactate [cytosol] | several | - | NP_230429.1 | -
Malate transport via proton symport (3 H) (periplasm) | 3 H+ [periplasm] + L-Malate [periplasm] -> 3 H+ [cytosol] + L-Malate [cytosol] | several | - | NP_232327.2 or NP_232604.1 | -
Maltose transport via ABC system (periplasm) | ATP [cytosol] + H2O [cytosol] + Maltose [periplasm] -> ADP [cytosol] + H+ [cytosol] + Maltose [cytosol] + Phosphate [cytosol] | several | 3.6.3.19 | NP_233327.1 and NP_233328.1 and NP_233329.1 and NP_233330.1 | -
Maltohexaose transport via ABC system (periplasm) | ATP [cytosol] + H2O [cytosol] + Maltohexaose [periplasm] -> ADP [cytosol] + H+ [cytosol] + Maltohexaose [cytosol] + Phosphate [cytosol] | several | - | NP_233327.1 and NP_233328.1 and NP_233329.1 and NP_233330.1 | -
Maltopentaose transport via ABC system (periplasm) | ATP [cytosol] + H2O [cytosol] + Maltopentaose [periplasm] -> ADP [cytosol] + H+ [cytosol] + Maltopentaose [cytosol] + Phosphate [cytosol] | several | - | NP_233327.1 and NP_233328.1 and NP_233329.1 and NP_233330.1 | -
Maltotriose transport via ABC system (periplasm) | ATP [cytosol] + H2O [cytosol] + Maltotriose [periplasm] -> ADP [cytosol] + H+ [cytosol] + Maltotriose [cytosol] + Phosphate [cytosol] | several | 3.6.3 | NP_233327.1 and NP_233328.1 and NP_233329.1 and NP_233330.1 | -
Maltotetraose transport via ABC system (periplasm) | ATP [cytosol] + H2O [cytosol] + Maltotetraose [periplasm] -> ADP [cytosol] + H+ [cytosol] + Maltotetraose [cytosol] + Phosphate [cytosol] | several | 3.6.3 | NP_233327.1 and NP_233328.1 and NP_233329.1 and NP_233330.1 | -
Melibiose transport in via antiport (periplasm) | Melibiose [cytosol] + H+ [periplasm] -> H+ [cytosol] + Melibiose [periplasm] | several | - | - | -
Methanol reversible transport via diffusion (periplasm) | Methanol [periplasm] <-> Methanol [cytosol] | several | - | none (spontaneous) | -
L-methionine transport via ABC system (periplasm) | ATP [cytosol] + H2O [cytosol] + L-Methionine [periplasm] -> ADP [cytosol] + H+ [cytosol] + L-Methionine [cytosol] + Phosphate [cytosol] | several | - | (NP_230553.1 and NP_230554.1) or (NP_230552.2 and NP_230553.1 and NP_230554.1) or (NP_231003.1 and NP_231004.1 and NP_231005.1 and NP_231006.1) | -
Mannitol transport via PEP:Pyr PTS (periplasm) | Phosphoenolpyruvate [cytosol] + D-Mannitol [periplasm] -> D-Mannitol 1-phosphate [cytosol] + Pyruvate [cytosol] | several | - | (NP_230613.1 and NP_233427.1) or (NP_230612.1 and NP_230613.1 and NP_233427.1) | -
Methanesulfonate transport via ABC system (periplasm) | ATP [cytosol] + H2O [cytosol] + Methanesulfonate [periplasm] -> ADP [cytosol] + H+ [cytosol] + Methanesulfonate [cytosol] + Phosphate [cytosol] | several | - | - | -
Nicotinic acid transport via proton symport  periplasm | H+ [periplasm] + Nicotinate [periplasm] -> H+ [cytosol] + Nicotinate [cytosol] | several | - | - | -
NMN transport via NMN glycohydrolase (periplasm) | H2O [cytosol] + NMN [periplasm] -> H+ [cytosol] + Nicotinamide [cytosol] + Alpha-D-Ribose 5-phosphate [cytosol] | several | 3.2.2.14 | - | -
Oxaloacetate transport via proton symport 2 H  periplasm | 2 H+ [periplasm] + Oxaloacetate [periplasm] -> 2 H+ [cytosol] + Oxaloacetate [cytosol] | several | - | NP_230955.1 | -

Subsystem: Transport, Inner Membrane